1316408.3 (emmamglass/Bacterial_Pathogens_GENRE_Database): genome-scale metabolic model of Streptococcus sp. HSISM1
File 1316408.3.sbml in the GitHub repository emmamglass/Bacterial_Pathogens_GENRE_Database.

The model has 1021 reactions, 1099 metabolites and 787 genes. Metabolites by compartment: cytosol 1061, extracellular 38.
The model file names no subsystems; reactions are grouped by the subsystem or pathway that their identifiers have in BiGG, VMH, KEGG or MetaCyc, so a group may be only a fragment of its pathway.

Subsystems (reactions, genes):
- Reactions with no subsystem: 130, 136
- Purine metabolism: 77, 92
- Pyrimidine metabolism: 67, 76
- Exchange and demand reactions: 39, 0
- Fatty acid biosynthesis: 38, 13
- Transport: 35, 0
- Galactose metabolism: 27, 31
- Cysteine and methionine metabolism: 25, 24
- Glycolysis / Gluconeogenesis: 23, 40
- Aminoacyl-tRNA biosynthesis: 21, 33
- Phenylalanine, tyrosine and tryptophan biosynthesis: 20, 28
- Metabolism of xenobiotics by cytochrome P450: 20, 5
- Starch and sucrose metabolism: 19, 30
- Valine, leucine and isoleucine biosynthesis: 17, 10
- Nicotinate and nicotinamide metabolism: 16, 19
- Pentose phosphate pathway: 16, 22
- One carbon pool by folate: 16, 13
- Porphyrin and chlorophyll metabolism: 15, 18
- Folate biosynthesis: 15, 12
- Phenylalanine metabolism: 14, 17
- Arginine and proline metabolism: 14, 15
- Valine, leucine and isoleucine degradation: 13, 5
- Glycine, serine and threonine metabolism: 13, 19
- Pantothenate and CoA biosynthesis: 12, 12
- Ubiquinone and other terpenoid-quinone biosynthesis: 11, 7
- Terpenoid backbone biosynthesis: 11, 8
- Peptidoglycan biosynthesis: 11, 18
- Alanine, aspartate and glutamate metabolism: 11, 14
- Glycerophospholipid metabolism: 11, 9
- Methane metabolism: 10, 8
- Lysine biosynthesis: 10, 15
- Glycerolipid metabolism: 10, 13
- Pyruvate metabolism: 10, 16
- Amino sugar and nucleotide sugar metabolism: 10, 18
- Drug metabolism - other enzymes: 9, 15
- Fructose and mannose metabolism: 9, 20
- Selenocompound metabolism: 8, 23
- Vitamin B6 metabolism: 8, 4
- Tryptophan metabolism: 7, 6
- Fatty acid elongation: 7, 1
- Glyoxylate and dicarboxylate metabolism: 6, 12
- Streptomycin biosynthesis: 6, 9
- Butanoate metabolism: 6, 4
- Riboflavin metabolism: 6, 12
- Aminobenzoate degradation: 6, 7
- Glucosinolate biosynthesis: 6, 1
- Glutathione metabolism: 5, 7
- Histidine metabolism: 5, 6
- Chloroalkane and chloroalkene degradation: 5, 6
- Nitrogen metabolism: 5, 8
- Propanoate metabolism: 5, 6
- Inositol phosphate metabolism: 4, 2
- Drug metabolism - cytochrome P450: 4, 5
- Sphingolipid metabolism: 4, 7
- Thiamine metabolism: 4, 4
- Limonene and pinene degradation: 4, 1
- D-Alanine metabolism: 3, 5
- D-Glutamine and D-glutamate metabolism: 3, 4
- Carbon fixation in photosynthetic organisms: 3, 3
- Sulfur metabolism: 3, 5
- Biotin metabolism: 2, 3
- Penicillin and cephalosporin biosynthesis: 2, 5
- Fatty Acid Degradation: 2, 5
- Naphthalene degradation: 2, 4
- Lipoic acid metabolism: 2, 1
- Butirosin and neomycin biosynthesis: 2, 4
- Caprolactam degradation: 2, 3
- Arachidonic acid metabolism: 2, 2
- Phenylpropanoid biosynthesis: 2, 2
- Lipopolysaccharide biosynthesis: 2, 2
- Benzoate degradation: 2, 4
- Cyanoamino acid metabolism: 2, 1
- Taurine and hypotaurine metabolism: 2, 3
- Pentose and glucuronate interconversions: 2, 2
- peptidoglycan biosynthesis II (staphylococci): 2, 0
- muropeptide degradation: 2, 0
- Citrate cycle (TCA cycle): 1, 1
- glycerol degradation V: 1, 2
- Retinol metabolism: 1, 4
- beta-Alanine metabolism: 1, 1
- unsaturated, even numbered fatty acid beta-oxidation: 1, 1
- Tyrosine metabolism: 1, 4
- molybdenum cofactor biosynthesis: 1, 3
- pyruvate fermentation to acetate and lactate I: 1, 5
- N-Glycan biosynthesis: 1, 3
- Styrene degradation: 1, 2
- enterobacterial common antigen biosynthesis: 1, 1
- Glycosphingolipid biosynthesis - ganglio series: 1, 5
- Carotenoid biosynthesis: 1, 2
- Biosynthesis of ansamycins: 1, 1
- superpathway of cytosolic glycolysis (plants), pyruvate dehydrogenase and TCA cycle: 1, 1
- trehalose degradation I (low osmolarity): 1, 1
- lactose degradation II: 1, 3
- D-Arginine and D-ornithine metabolism: 1, 1
- Polyketide sugar unit biosynthesis: 1, 1
- Phosphonate and phosphinate metabolism: 1, 1
- Steroid hormone biosynthesis: 1, 1
- Biosynthesis of unsaturated fatty acids: 1, 3
- superpathway of seleno-compound metabolism: 1, 1
- Chlorocyclohexane and chlorobenzene degradation: 1, 1
- Synthesis and degradation of ketone bodies: 1, 1
- Xylene degradation: 1, 1
- cyanate degradation: 1, 1
- Zeatin biosynthesis: 1, 1
- poly(ribitol phosphate) wall teichoic acid biosynthesis I (B. subtilis): 1, 0
- L-proline biosynthesis II (from arginine): 1, 0
- iron reduction and absorption: 1, 0
- superpathway of histidine, purine, and pyrimidine biosynthesis: 1, 0
- hydrogen sulfide biosynthesis II (mammalian): 1, 0
- superpathway of phospholipid biosynthesis I (bacteria): 1, 0
- superpathway of coenzyme A biosynthesis III (mammals): 1, 0
- lovastatin biosynthesis: 1, 0
- archaetidylserine and archaetidylethanolamine biosynthesis: 1, 0
- oleate biosynthesis III (cyanobacteria): 1, 0
- hydrogen production I: 1, 0
- nitrogen fixation I (ferredoxin): 1, 0
- stearate biosynthesis III (fungi): 1, 0

Biomass reaction Biomass Reaction: 0.4 Protein biosynthesis + 0.15 RNA transcription + 0.05 DNA replication + 0.05 Lipid + 0.2 Cell Wall polymer + 0.2 Cofactor Pool + 20 H2O + 20 ATP => Biomass + 20 ADP + 20 Phosphate